Thiamine metabolism in Escherichia coli J53
Subsystem of AGORA2 Escherichia coli J53, a genome-scale metabolic model of Escherichia coli J53, version 2.01. It holds 15 reactions and 21 genes.

reaction | equation | compartment | EC | gene rule | PMID
AHMMPS: 4-amino-5-hydroxymethyl-2-methylpyrimidine synthetase | 5-amino-1-(5-phospho-D-ribosyl)imidazole + H2O => 4-Amino-5-hydroxymethyl-2-methylpyrimidine + glycolaldehyde + 0.5 O2 + phosphate | cytosol | - | OQE_RS01110 | -
HMPK1: hydroxymethylpyrimidine kinase (ATP) | 4-Amino-5-hydroxymethyl-2-methylpyrimidine + ATP => 4-Amino-2-methyl-5-phosphomethylpyrimidine + ADP + H+ | cytosol | 2.7.1.49 | OQE_RS12845 | -
PMPK: phosphomethylpyrimidine kinase | 4-Amino-2-methyl-5-phosphomethylpyrimidine + ATP => 2-Methyl-4-amino-5-hydroxymethylpyrimidine diphosphate + ADP | cytosol | 2.7.4.7 | 1144303.3.1697_18.peg | -
TMPPP: thiamine-phosphate diphosphorylase | 2-Methyl-4-amino-5-hydroxymethylpyrimidine diphosphate + 4-Methyl-5-(2-phosphoethyl)-thiazole + H+ => Diphosphate + Thiamin monophosphate | cytosol | 2.5.1.3 | OQE_RS01105 | -
THMP: Thiamin Phosphatase | H2O + Thiamin monophosphate => phosphate + Thiamin | cytosol | 3.1.3.1, 3.1.3.100, 3.1.3.2 | - | -
TMK: thiamine kinase | ATP + Thiamin => ADP + H+ + Thiamin monophosphate | cytosol | 2.7.1.89 | WP_001116592.1 or OQE_RS08220 | -
TMPK: thiamine-phosphate kinase | ATP + Thiamin monophosphate => ADP + Thiamine diphosphate | cytosol | 2.7.4.16 | OQE_RS04895 or WP_000742109.1 | -
TMPPP_1: Thiamine-phosphate diphosphorylase | 2-Methyl-4-amino-5-hydroxymethylpyrimidine diphosphate + 4-Methyl-5-[2-(phosphonooxy)ethyl]-1,3-thiazole-2-carboxylate + 2 H+ <=> CO2 + Diphosphate + Thiamin monophosphate | cytosol | - | 1144303.3.4304_5.peg | -
TMN: thiaminase | H2O + Thiamin => 4-Amino-5-hydroxymethyl-2-methylpyrimidine + 4-Methyl-5-(2-hydroxyethyl)-thiazole + H+ | cytosol | 3.5.99.2 | OQE_RS06075 or WP_001237072.1 or WP_000766900.1 | -
HETZK: hydroxyethylthiazole kinase | 4-Methyl-5-(2-hydroxyethyl)-thiazole + ATP => 4-Methyl-5-(2-phosphoethyl)-thiazole + ADP + H+ | cytosol | 2.7.1.50 | WP_001195564.1 or OQE_RS12850 | -
AMPMS2: 4-amino-2-methyl-5-phosphomethylpyrimidine synthetase | 5-amino-1-(5-phospho-D-ribosyl)imidazole + H2O + NAD+ => 4-Amino-2-methyl-5-phosphomethylpyrimidine + 2 Formate + 3 H+ + NADH | cytosol | - | - | -
AMPMS3: 4-amino-2-methyl-5-phosphomethylpyrimidine synthetase | 5-amino-1-(5-phospho-D-ribosyl)imidazole + S-Adenosyl-L-methionine => 4-Amino-2-methyl-5-phosphomethylpyrimidine + carbon monoxide + 5-Deoxyadenosine + Formate + 2 H+ + L-methionine | cytosol | - | 1144303.3.4303_16.peg | -
THII: tRNA uracil 4-sulfurtransferase | Adenylyl-[ThiS protein] + S-sulfanylcysteine-[IscS protein] + NADPH <=> AMP + HS-[IscS protein] + NADP+ + Thiocarboxy-[ThiS protein] | cytosol | - | 1144303.3.3455_15.peg | -
DXYTST: Thiazole synthase | 1-deoxy-D-xylulose 5-phosphate + Iminoglycine + Thiocarboxy-[ThiS protein] <=> 2-[(2R,5Z)-2-Carboxy-4-methylthiazol-5(2H)-ylidene]ethyl phosphate + 2 H2O + H+ + [ThiS protein] | cytosol | - | 1144303.3.4307.peg | -
THZPSN: thiazole phosphate synthesis | ATP + L-cysteine + 1-deoxy-D-xylulose 5-phosphate + L-tyrosine => 4-Hydroxy-benzyl alcohol + 4-Methyl-5-(2-phosphoethyl)-thiazole + L-alanine + AMP + CO2 + H2O + H+ + Diphosphate | cytosol | - | OQE_RS01090 and unknown gene and WP_000577988.1 and OQE_RS01095 and unknown gene and OQE_RS01100 | -